One subsystem of blankName (saracardoso/Metabolic_Models), a genome-scale metabolic model of Homo sapiens: 75 reactions and 53 genes.

1. MAR02472, EC 1.14.19.-
   H+ + linolenoyl-CoA + NADPH + O2 -> (6Z,9Z,12Z,15Z)-octadecatetraenoyl-CoA + 2 H2O + NADP+  (cytosol)
   Genes: FADS2 or FADS1 or FADS3

2. MAR02475, EC 2.3.1.199
   (6Z,9Z,12Z,15Z)-octadecatetraenoyl-CoA + H+ + malonyl-CoA -> 3-keto-eicosa-8,11,14,17-all-cis-tetraenoyl-CoA + CO2 + CoA  (cytosol)
   Genes: ELOVL5 or ELOVL1 or ELOVL4 or ELOVL3 or ELOVL7 or ELOVL6 or ELOVL2
   Evidence: PMID 10970790, 10970790

3. MAR02478, EC 1.1.1.330
   3-keto-eicosa-8,11,14,17-all-cis-tetraenoyl-CoA + H+ + NADPH -> 3(S)-hydroxy-all-cis-8,11,14,17-eicosatetraenoyl-CoA + NADP+  (cytosol)
   Genes: HSD17B12
   Evidence: PMID 10970790, 10970790

4. MAR02480, EC 4.2.1.134
   3(S)-hydroxy-all-cis-8,11,14,17-eicosatetraenoyl-CoA -> eicosa-(2E,8Z,11Z,14Z,17Z)-pentaenoyl-CoA + H2O  (cytosol)
   Genes: HACD3 or HIGD2A or HACD1 or HACD4 or HACD2
   Evidence: PMID 10970790, 10970790

5. MAR02482, EC 1.3.1.93
   eicosa-(2E,8Z,11Z,14Z,17Z)-pentaenoyl-CoA + H+ + NADPH -> (8Z,11Z,14Z,17Z)-eicosatetraenoyl-CoA + NADP+  (cytosol)
   Genes: TECR or TECRL
   Evidence: PMID 10970790, 10970790

6. MAR02484, EC 1.14.19.-
   (8Z,11Z,14Z,17Z)-eicosatetraenoyl-CoA + H+ + NADPH + O2 -> (5Z,8Z,11Z,14Z,17Z)-eicosapentaenoyl-CoA + 2 H2O + NADP+  (cytosol)
   Genes: FADS2 or FADS1 or FADS3

7. MAR02486, EC 2.3.1.199
   (5Z,8Z,11Z,14Z,17Z)-eicosapentaenoyl-CoA + H+ + malonyl-CoA -> 3-oxo-docosa-7,10,13,16,19-all-cis-pentaenoyl-CoA + CO2 + CoA  (cytosol)
   Genes: ELOVL5 or ELOVL1 or ELOVL4 or ELOVL3 or ELOVL7 or ELOVL6 or ELOVL2
   Evidence: PMID 10970790, 10970790

8. MAR02489, EC 1.1.1.330
   3-oxo-docosa-7,10,13,16,19-all-cis-pentaenoyl-CoA + H+ + NADPH -> 3(S)-hydroxy-docosa-7,10,13,16,19-all-cis-pentaenoyl-CoA + NADP+  (cytosol)
   Genes: HSD17B12
   Evidence: PMID 10970790, 10970790

9. MAR02491, EC 4.2.1.134
   3(S)-hydroxy-docosa-7,10,13,16,19-all-cis-pentaenoyl-CoA -> 2-trans-7,10,13,16,19-all-cis-docosahexaenoyl-CoA + H2O  (cytosol)
   Genes: HACD3 or HIGD2A or HACD1 or HACD4 or HACD2
   Evidence: PMID 10970790, 10970790

10. MAR02493, EC 1.3.1.93
   2-trans-7,10,13,16,19-all-cis-docosahexaenoyl-CoA + H+ + NADPH -> (7Z,10Z,13Z,16Z,19Z)-docosapentaenoyl-CoA + NADP+  (cytosol)
   Genes: TECR or TECRL
   Evidence: PMID 10970790, 10970790

11. MAR02495
   (7Z,10Z,13Z,16Z,19Z)-docosapentaenoyl-CoA + H+ + NADPH + O2 -> (4Z,7Z,10Z,13Z,16Z,19Z)-docosahexaenoyl-CoA + 2 H2O + NADP+  (cytosol)

12. MAR02497, EC 2.3.1.199
   (7Z,10Z,13Z,16Z,19Z)-docosapentaenoyl-CoA + H+ + malonyl-CoA -> 3-oxo-tetracosa-9,12,15,18,21-all-cis-pentaenoyl-CoA + CO2 + CoA  (cytosol)
   Genes: ELOVL5 or ELOVL1 or ELOVL4 or ELOVL3 or ELOVL7 or ELOVL6 or ELOVL2
   Evidence: PMID 10970790, 10970790

13. MAR02499, EC 1.1.1.330
   3-oxo-tetracosa-9,12,15,18,21-all-cis-pentaenoyl-CoA + H+ + NADPH -> 3(S)-hydroxy-tetracosa-9,12,15,18,21-all-cis-pentaenoyl-CoA + NADP+  (cytosol)
   Genes: HSD17B12
   Evidence: PMID 10970790, 10970790

14. MAR02501, EC 4.2.1.134
   3(S)-hydroxy-tetracosa-9,12,15,18,21-all-cis-pentaenoyl-CoA -> 2-trans-9,12,15,18,21-all-cis-tetracosahexaenoyl-CoA + H2O  (cytosol)
   Genes: HACD3 or HIGD2A or HACD1 or HACD4 or HACD2
   Evidence: PMID 10970790, 10970790

15. MAR02503, EC 1.3.1.93
   2-trans-9,12,15,18,21-all-cis-tetracosahexaenoyl-CoA + H+ + NADPH -> (9Z,12Z,15Z,18Z,21Z)-tetracosapentaenoyl-CoA + NADP+  (cytosol)
   Genes: TECR or TECRL
   Evidence: PMID 10970790, 10970790

16. MAR02505, EC 1.14.19.3
   (9Z,12Z,15Z,18Z,21Z)-tetracosapentaenoyl-CoA + H+ + NADH + O2 -> (6Z,9Z,12Z,15Z,18Z,21Z)-tetracosahexaenoyl-CoA + 2 H2O + NAD+  (cytosol)
   Genes: FADS2 or FADS1 or FADS3

17. MAR02515, EC 2.3.1.199
   (8Z,11Z,14Z,17Z)-eicosatetraenoyl-CoA + H+ + malonyl-CoA -> 3-oxo-docosa-10,13,16,19-all-cis-tetraenoyl-CoA + CO2 + CoA  (cytosol)
   Genes: ELOVL5 or ELOVL1 or ELOVL4 or ELOVL3 or ELOVL7 or ELOVL6 or ELOVL2
   Evidence: PMID 10970790, 10970790

18. MAR02516, EC 1.1.1.330
   3-oxo-docosa-10,13,16,19-all-cis-tetraenoyl-CoA + H+ + NADPH -> 3(S)-hydroxy-docosa-10,13,16,19-all-cis-tetraenoyl-CoA + NADP+  (cytosol)
   Genes: HSD17B12
   Evidence: PMID 10970790, 10970790

19. MAR02518, EC 4.2.1.134
   3(S)-hydroxy-docosa-10,13,16,19-all-cis-tetraenoyl-CoA -> H2O + trans,cis,cis,cis,cis-2,10,13,16,19-docosapentaenoyl-CoA  (cytosol)
   Genes: HACD3 or HIGD2A or HACD1 or HACD4 or HACD2
   Evidence: PMID 10970790, 10970790

20. MAR02520, EC 1.3.1.93
   H+ + NADPH + trans,cis,cis,cis,cis-2,10,13,16,19-docosapentaenoyl-CoA -> 10,13,16,19-docosatetraenoyl-CoA + NADP+  (cytosol)
   Genes: TECR or TECRL
   Evidence: PMID 10970790, 10970790

21. MAR02522, EC 2.3.1.199
   10,13,16,19-docosatetraenoyl-CoA + H+ + malonyl-CoA -> 3-oxo-tetracosa-12,15,18,21-all-cis-tetraenoyl-CoA + CO2 + CoA  (cytosol)
   Genes: ELOVL5 or ELOVL1 or ELOVL4 or ELOVL3 or ELOVL7 or ELOVL6 or ELOVL2
   Evidence: PMID 10970790, 10970790

22. MAR02524, EC 1.1.1.330
   3-oxo-tetracosa-12,15,18,21-all-cis-tetraenoyl-CoA + H+ + NADPH -> 3(S)-hydroxy-tetracosa-12,15,18,21-all-cis-tetraenoyl-CoA + NADP+  (cytosol)
   Genes: HSD17B12
   Evidence: PMID 10970790, 10970790

23. MAR02526, EC 4.2.1.134
   3(S)-hydroxy-tetracosa-12,15,18,21-all-cis-tetraenoyl-CoA -> H2O + trans,cis,cis,cis,cis-2,12,15,18,21-tetracosapentaenoyl-CoA  (cytosol)
   Genes: HACD3 or HIGD2A or HACD1 or HACD4 or HACD2
   Evidence: PMID 10970790, 10970790

24. MAR02528, EC 1.3.1.93
   H+ + NADPH + trans,cis,cis,cis,cis-2,12,15,18,21-tetracosapentaenoyl-CoA -> 12,15,18,21-tetracosatetraenoyl-CoA + NADP+  (cytosol)
   Genes: TECR or TECRL
   Evidence: PMID 10970790, 10970790

25. MAR02510, EC 1.3.3.6
   (6Z,9Z,12Z,15Z,18Z,21Z)-tetracosahexaenoyl-CoA + O2 -> delta2-THA-CoA + H2O2  (peroxisome)
   Genes: ACOX3 or ACOX1
   Evidence: PMID 11734209, 11734209

26. MAR02511, EC 4.2.1.17
   delta2-THA-CoA + H2O -> 3-hydroxy-THA-CoA  (peroxisome)
   Genes: HADHA and EHHADH and ECI1 and ECI2
   Evidence: PMID 11734209, 11734209

27. MAR02512, EC 1.1.1.35, 1.1.1.211
   3-hydroxy-THA-CoA + NAD+ -> 3-keto-THA-CoA + H+ + NADH  (peroxisome)
   Genes: ACAA1 and EHHADH and HSD17B4
   Evidence: PMID 11734209, 11734209

28. MAR02513, EC 2.3.1.16
   3-keto-THA-CoA + CoA -> (4Z,7Z,10Z,13Z,16Z,19Z)-docosahexaenoyl-CoA + acetyl-CoA  (peroxisome)
   Genes: ACAA1 and MYO5B
   Evidence: PMID 11734209, 11734209

29. MAR02530, EC 2.3.1.199
   H+ + linolenoyl-CoA + malonyl-CoA -> 3-oxoeicosa-cis,cis,cis-11,14,17-trienoyl-CoA + CO2 + CoA  (cytosol)
   Genes: ELOVL5 or ELOVL1 or ELOVL4 or ELOVL3 or ELOVL7 or ELOVL6 or ELOVL2
   Evidence: PMID 10970790, 10970790

30. MAR02533, EC 1.1.1.330
   3-oxoeicosa-cis,cis,cis-11,14,17-trienoyl-CoA + H+ + NADPH -> (3S)-hydroxy-eicosa-cis,cis,cis-11,14,17-trienoyl-CoA + NADP+  (cytosol)
   Genes: HSD17B12
   Evidence: PMID 10970790, 10970790

31. MAR02535, EC 4.2.1.134
   (3S)-hydroxy-eicosa-cis,cis,cis-11,14,17-trienoyl-CoA -> H2O + trans,cis,cis,cis-2,11,14,17-eicosatetraenoyl-CoA  (cytosol)
   Genes: HACD3 or HIGD2A or HACD1 or HACD4 or HACD2
   Evidence: PMID 10970790, 10970790

32. MAR02537, EC 1.3.1.93
   H+ + NADPH + trans,cis,cis,cis-2,11,14,17-eicosatetraenoyl-CoA -> (11Z,14Z,17Z)-eicosatrienoyl-CoA + NADP+  (cytosol)
   Genes: TECR or TECRL
   Evidence: PMID 10970790, 10970790

33. MAR02540, EC 2.3.1.199
   (11Z,14Z,17Z)-eicosatrienoyl-CoA + H+ + malonyl-CoA -> 3-oxo-docosa-13,16,19-all-cis-trienoyl-CoA + CO2 + CoA  (cytosol)
   Genes: ELOVL5 or ELOVL1 or ELOVL4 or ELOVL3 or ELOVL7 or ELOVL6 or ELOVL2
   Evidence: PMID 10970790, 10970790

34. MAR02541, EC 1.1.1.330
   3-oxo-docosa-13,16,19-all-cis-trienoyl-CoA + H+ + NADPH -> 3(S)-hydroxy-docosa-13,16,19-all-cis-trienoyl-CoA + NADP+  (cytosol)
   Genes: HSD17B12
   Evidence: PMID 10970790, 10970790

35. MAR02542, EC 4.2.1.134
   3(S)-hydroxy-docosa-13,16,19-all-cis-trienoyl-CoA -> H2O + trans,cis,cis,cis-2,13,16,19-docosatetraenoyl-CoA  (cytosol)
   Genes: HACD3 or HIGD2A or HACD1 or HACD4 or HACD2
   Evidence: PMID 10970790, 10970790

36. MAR02543, EC 1.3.1.93
   H+ + NADPH + trans,cis,cis,cis-2,13,16,19-docosatetraenoyl-CoA -> 13,16,19-docosatrienoyl-CoA + NADP+  (cytosol)
   Genes: TECR or TECRL
   Evidence: PMID 10970790, 10970790

37. MAR02544, EC 1.13.11.34
   EPA + O2 -> 5(S)-HpEPE  (cytosol)
   Genes: ALOX5
   Evidence: PMID 10617998

38. MAR02545
   5(S)-HEPE + H2O <-> 5(S)-HpEPE + 2 H+  (cytosol)
   Evidence: PMID 6330066

39. MAR02549
   5(S)-HpEPE <-> H2O + leukotriene A5  (cytosol)
   Evidence: PMID 8847485

40. MAR02550
   H2O + leukotriene A5 -> 5,12-dihydroxy-(6E)-LTB5  (cytosol)
   Evidence: PMID 8847485

41. MAR02551, EC 3.3.2.6
   H2O + leukotriene A5 <-> leukotriene B5  (cytosol)
   Genes: LTA4H
   Evidence: PMID 6330066, 6096400

42. MAR02553, EC 1.14.13.30
   H+ + leukotriene B5 + NADPH + O2 -> 20-hydroxy-LTB5 + H2O + NADP+  (cytosol)
   Genes: CYP4F11 or CYP4F22 or CYP4F2 or CYP4F8 or CYP4F3
   Evidence: PMID 8847485

43. MAR02552, EC 4.4.1.20
   GSH + leukotriene A5 <-> leukotriene C5  (cytosol)
   Genes: LTC4S
   Evidence: PMID 6096400, 6330066

44. MAR02556, EC 2.3.2.2
   H2O + leukotriene C5 <-> glutamate + leukotriene D5  (cytosol)
   Genes: GGT5 or GGT1 or GGTLC2 or GGT7 or GGT2P or GGT6 or GGTLC3
   Evidence: PMID 6096400, 6330066

45. MAR02546, EC 1.1.1.184
   5(S)-HEPE + NADP+ <-> 5-oxo-EPE + H+ + NADPH  (cytosol)
   Genes: DHRS4 or CBR1 or CBR3
   Evidence: PMID 8847485

46. MAR02548, EC 1.1.1.184
   5(S)-HEPE + NADP+ <-> 5-oxo-EPE + H+ + NADPH  (peroxisome)
   Genes: DHRS4 or CBR1 or CBR3
   Evidence: PMID 8847485

47. MAR02555, EC 1.14.13.30
   H+ + leukotriene B5 + NADPH + O2 -> 20-hydroxy-LTB5 + H2O + NADP+  (endoplasmic reticulum)
   Genes: CYP4F11 or CYP4F22 or CYP4F2 or CYP4F8 or CYP4F3
   Evidence: PMID 8847485

48. MAR02557, EC 1.14.99.1
   EPA + O2 -> 15(R)-HpEPE  (cytosol)
   Genes: PTGS2 or PTGS1
   Evidence: PMID 11034610

49. MAR02558
   15(R)-HpEPE -> 15(S)-HpEPE  (cytosol)

50. MAR02559
   15(S)-HEPE + H2O <-> 15(S)-HpEPE + 2 H+  (cytosol)
   Evidence: PMID 11034610

51. MAR02560
   15(R)-HEPE + H2O <-> 15(R)-HpEPE + 2 H+  (cytosol)

52. MAR02561, EC 1.13.11.34
   15(R)-HEPE + O2 -> 5(S),6(S)-epoxy-15(R)-HEPE + H2O  (cytosol)
   Genes: ALOX5

53. MAR02562, EC 3.3.2.9, 3.3.2.10
   5(S),6(S)-epoxy-15(R)-HEPE + H2O -> 15-epi-lipoxin B5  (cytosol)
   Genes: EPHX2 or EPHX1
   Evidence: PMID 11034610

54. MAR02563, EC 3.3.2.9, 3.3.2.10
   5(S),6(S)-epoxy-15(R)-HEPE + H2O -> 15-epi-lipoxin A5  (cytosol)
   Genes: EPHX2 or EPHX1
   Evidence: PMID 11034610

55. MAR02565, EC 1.13.11.34
   EPA + O2 -> 5(S)-HpEPE  (nucleus)
   Genes: ALOX5
   Evidence: PMID 10617998

56. MAR02566, EC 1.14.99.1
   EPA + O2 -> 15(R)-HpEPE  (nucleus)
   Genes: PTGS2 or PTGS1
   Evidence: PMID 11034610

57. MAR02567
   15(R)-HEPE + H2O <-> 15(R)-HpEPE + 2 H+  (nucleus)

58. MAR02568, EC 1.13.11.34
   15(R)-HEPE + O2 -> 5(S),6(S)-epoxy-15(R)-HEPE + H2O  (nucleus)
   Genes: ALOX5
   Evidence: PMID 11034610

59. MAR02570, EC 1.14.99.1
   EPA + O2 -> 15(R)-HpEPE  (endoplasmic reticulum)
   Genes: PTGS2 or PTGS1
   Evidence: PMID 11034610

60. MAR02571
   15(R)-HEPE + H2O <-> 15(R)-HpEPE + 2 H+  (endoplasmic reticulum)

61. MAR02572, EC 1.13.11.34
   15(R)-HEPE + O2 -> 5(S),6(S)-epoxy-15(R)-HEPE + H2O  (endoplasmic reticulum)
   Genes: ALOX5
   Evidence: PMID 11034610

62. MAR02573, EC 3.3.2.9, 3.3.2.10
   5(S),6(S)-epoxy-15(R)-HEPE + H2O -> 15-epi-lipoxin A5  (endoplasmic reticulum)
   Genes: EPHX2 or EPHX1
   Evidence: PMID 11034610

63. MAR02574, EC 3.3.2.9, 3.3.2.10
   5(S),6(S)-epoxy-15(R)-HEPE + H2O -> 15-epi-lipoxin B5  (endoplasmic reticulum)
   Genes: EPHX2 or EPHX1
   Evidence: PMID 11034610

64. MAR02576, EC 1.14.99.1
   EPA + O2 -> 15(R)-HpEPE  (peroxisome)
   Genes: PTGS2 or PTGS1
   Evidence: PMID 11034610

65. MAR02577
   15(R)-HEPE + H2O <-> 15(R)-HpEPE + 2 H+  (peroxisome)

66. MAR02578, EC 1.13.11.34
   15(R)-HEPE + O2 -> 5(S),6(S)-epoxy-15(R)-HEPE + H2O  (peroxisome)
   Genes: ALOX5

67. MAR02579, EC 3.3.2.9, 3.3.2.10
   5(S),6(S)-epoxy-15(R)-HEPE + H2O -> 15-epi-lipoxin A5  (peroxisome)
   Genes: EPHX2 or EPHX1
   Evidence: PMID 11034610

68. MAR02580, EC 3.3.2.9, 3.3.2.10
   5(S),6(S)-epoxy-15(R)-HEPE + H2O -> 15-epi-lipoxin B5  (peroxisome)
   Genes: EPHX2 or EPHX1
   Evidence: PMID 11034610

69. MAR02581, EC 1.14.99.1
   EPA + H+ + NADPH + 2 O2 -> H2O + NADP+ + PGH3  (cytosol)
   Genes: PTGS2 or PTGS1 or TBCB

70. MAR02583, EC 5.3.99.3
   PGH3 <-> prostaglandin E3  (cytosol)
   Genes: PTGES3 or PTGES2 or PTGES
   Evidence: PMID 12234478

71. MAR02582, EC 1.14.99.1
   EPA + H+ + NADPH + 2 O2 -> H2O + NADP+ + PGH3  (nucleus)
   Genes: PTGS2 or PTGS1 or TBCB

72. MAR02584, EC 5.3.99.3
   PGH3 <-> prostaglandin E3  (nucleus)
   Genes: PTGES3 or PTGES2 or PTGES
   Evidence: PMID 12234478

73. MAR02586, EC 1.13.11.34
   (18R)-HEPE + O2 -> 5,6-epoxy,(18R)-HEPE + H2O  (cytosol)
   Genes: ALOX5

74. MAR02587
   5,12,18R-TriHEPE <-> 5,6-epoxy,(18R)-HEPE + H2O  (cytosol)
   Evidence: PMID 11034610

75. MAR02588, EC 1.13.11.34
   (18R)-hydroxy-(5Z,8Z,11Z,14Z,16E)-eicosapentaenoic acid + O2 <-> 5,6-epoxy,(18R)-HEPE + H2O  (cytosol)
   Genes: ALOX5
   Evidence: PMID 11034610

Subsystem: Omega-3 fatty acid metabolism